AGORA2 Lachnoclostridium nov ERR1022434: Glycine, serine, alanine, and threonine metabolism
Organism: Lachnoclostridium nov ERR1022434
15 reactions and 18 genes.
Reactions are grouped by the subsystem they have in other AGORA2 strains.

- L-aspartate + ATP → 4-Phospho-L-aspartate + ADP in the cytoplasm. aspartate kinase, irreversible, encoded by ERR1022434.contigs.RAST.CDS.2922 or ERR1022434.contigs.RAST.CDS.3470.
- L-Aspartate 4-semialdehyde + NADP+ + phosphate ⇌ 4-Phospho-L-aspartate + H+ + NADPH in the cytoplasm. aspartate-semialdehyde dehydrogenase (EC 1.2.1.11), encoded by ERR1022434.contigs.RAST.CDS.3062. MetaNetX MNXR832.
- L-serine + 5,6,7,8-Tetrahydrofolate ⇌ Glycine + H2O + 5,10-Methylenetetrahydrofolate in the cytoplasm. Glycine Hydroxymethyltransferase, Reversible (EC 2.1.2.1), encoded by ERR1022434.contigs.RAST.CDS.2670. Rhea 15484; KEGG R00945; MetaNetX MNXR100142.
- Glycine + H+ + Lipoylprotein → S-Aminomethyldihydrolipoylprotein + CO2 in the cytoplasm. glycine-cleavage complex (EC 1.4.4.2), encoded by ERR1022434.contigs.RAST.CDS.2702 or ERR1022434.contigs.RAST.CDS.2701. MetaNetX MNXR55549.
- S-Aminomethyldihydrolipoylprotein + 5,6,7,8-Tetrahydrofolate → Dihydrolipolprotein + 5,10-Methylenetetrahydrofolate + Ammonium in the cytoplasm. glycine cleavage complex (EC 2.1.2.10), encoded by ERR1022434.contigs.RAST.CDS.2699 and ERR1022434.contigs.RAST.CDS.2700. MetaNetX MNXR82977.
- Dihydrolipolprotein + NAD+ → H+ + Lipoylprotein + NADH in the cytoplasm. glycine-cleavage complex (EC 1.8.1.4), encoded by ERR1022434.contigs.RAST.CDS.2704 or (unknown gene and ERR1022434.contigs.RAST.CDS.2700) or (ERR1022434.contigs.RAST.CDS.2702 and ERR1022434.contigs.RAST.CDS.2700 and ERR1022434.contigs.RAST.CDS.2701). MetaNetX MNXR2572.
- Acetyl-CoA + Glycine ⇌ L-2-amino-3-oxobutanoic acid + CoA in the cytoplasm. glycine C-acetyltransferase (EC 2.3.1.29), encoded by ERR1022434.contigs.RAST.CDS.2057. MetaNetX MNXR69171.
- L-threonine ⇌ Acetaldehyde + Glycine in the cytoplasm. Threonine Aldolase (EC 4.1.2.5), encoded by ERR1022434.contigs.RAST.CDS.194. MetaNetX MNXR5055.
- L-homoserine + NAD+ ⇌ L-Aspartate 4-semialdehyde + H+ + NADH in the cytoplasm. homoserine dehydrogenase (NADH) (EC 1.1.1.3), encoded by ERR1022434.contigs.RAST.CDS.3468. MetaNetX MNXR3044.
- L-homoserine + NADP+ ⇌ L-Aspartate 4-semialdehyde + H+ + NADPH in the cytoplasm. homoserine dehydrogenase (NADPH) (EC 1.1.1.3), encoded by ERR1022434.contigs.RAST.CDS.3468. MetaNetX MNXR3045.
- 3-Phospho-D-glycerate + NAD+ ⇌ 3-phosphonatooxypyruvate(3-) + H+ + NADH in the cytoplasm. 3-Phospho-D-glycerateNAD+ 2-oxidoreductase (EC 1.1.1.95), encoded by ERR1022434.contigs.RAST.CDS.420 or ERR1022434.contigs.RAST.CDS.2368. MetaNetX MNXR4184.
- 3-phosphonatooxypyruvate(3-) + L-glutamate → 2-Oxoglutarate + O-Phospho-L-serine in the cytoplasm. Phosphoserine Transaminase (EC 2.6.1.52), encoded by ERR1022434.contigs.RAST.CDS.2367. Rhea 14332; KEGG R04173; MetaNetX MNXR103225.
- H2O + O-phosphonato-L-homoserine(2-) → phosphate + L-threonine in the cytoplasm. Threonine Synthase (EC 4.2.3.1), encoded by ERR1022434.contigs.RAST.CDS.1735. KEGG R01466; MetaNetX MNXR104846.
- NAD+ + L-threonine → L-2-amino-3-oxobutanoic acid + H+ + NADH in the cytoplasm. L-threonine dehydrogenase (EC 1.1.1.103), encoded by ERR1022434.contigs.RAST.CDS.2056. MetaNetX MNXR69968.
- L-threonine → 2-Oxobutanoate + Ammonium in the cytoplasm. L-Threonine Deaminase (EC 4.3.1.19), encoded by ERR1022434.contigs.RAST.CDS.3019. KEGG R00996; MetaNetX MNXR104714.

Genes: ERR1022434.contigs.RAST.CDS.3062, ERR1022434.contigs.RAST.CDS.2922, ERR1022434.contigs.RAST.CDS.3470, ERR1022434.contigs.RAST.CDS.2702, ERR1022434.contigs.RAST.CDS.2701, ERR1022434.contigs.RAST.CDS.2699, ERR1022434.contigs.RAST.CDS.2700, ERR1022434.contigs.RAST.CDS.2704, ERR1022434.contigs.RAST.CDS.2670, ERR1022434.contigs.RAST.CDS.2057, ERR1022434.contigs.RAST.CDS.3468, ERR1022434.contigs.RAST.CDS.420, ERR1022434.contigs.RAST.CDS.2368, ERR1022434.contigs.RAST.CDS.2367, ERR1022434.contigs.RAST.CDS.194, ERR1022434.contigs.RAST.CDS.2056, ERR1022434.contigs.RAST.CDS.3019, ERR1022434.contigs.RAST.CDS.1735